iML1515_TRBA (SchubertP/DeleteriousGenes): Reactions with no subsystem (part 2 of 92)
Organism: Escherichia coli str. K-12 substr. MG1655
7191 reactions and 153 genes.

reaction | equation | compartment | EC | gene rule | PMID
(continued) R_GLYCLTtex + 999.99 ∆rG' forward coupling for R_GTPtex + 999.99 ∆rG' reverse coupling for R_GTPtex + 999.99 ∆rG' forward coupling for R_GUAtex + 999.99 ∆rG' reverse coupling for R_GUAtex + 999.99 ∆rG' forward coupling for R_Htex + 999.99 ∆rG' reverse coupling for R_Htex + 999.99 ∆rG' forward coupling for R_H2tex + 999.99 ∆rG' reverse coupling for R_H2tex + 999.99 ∆rG' forward coupling for R_AADDGT + 999.99 ∆rG' forward coupling for R_FACOAL160t2pp + 999.99 ∆rG' forward coupling for R_FACOAL180t2pp + 999.99 ∆rG' forward coupling for R_SPODMpp + 999.99 ∆rG' forward coupling for R_NO3R1bpp + 999.99 ∆rG' forward coupling for R_O2tpp + 999.99 ∆rG' reverse coupling for R_O2tpp + 999.99 ∆rG' forward coupling for R_PHYTSpp + 999.99 ∆rG' forward coupling for R_PYRt2rpp + 999.99 ∆rG' reverse coupling for R_PYRt2rpp + 999.99 ∆rG' forward coupling for R_NO3R2pp + 999.99 ∆rG' forward coupling for R_NTP3pp + 999.99 ∆rG' forward coupling for R_NO3R2bpp + 999.99 ∆rG' forward coupling for R_THMabcpp + 999.99 ∆rG' forward coupling for R_THMDt2pp_copy2 + 999.99 ∆rG' reverse coupling for R_THMDt2pp_copy2 + 999.99 ∆rG' forward coupling for R_THRabcpp + 999.99 ∆rG' forward coupling for R_TREptspp + 999.99 ∆rG' forward coupling for R_THD2pp + 999.99 ∆rG' forward coupling for R_XANtpp + 999.99 ∆rG' reverse coupling for R_XANtpp + 999.99 ∆rG' forward coupling for R_DAPtex + 999.99 ∆rG' reverse coupling for R_DAPtex + 999.99 ∆rG' forward coupling for R_TRPt2rpp + 999.99 ∆rG' reverse coupling for R_TRPt2rpp + 999.99 ∆rG' forward coupling for R_TYRt2rpp + 999.99 ∆rG' reverse coupling for R_TYRt2rpp + 999.99 ∆rG' forward coupling for R_URIt2pp_copy1 + 999.99 ∆rG' forward coupling for R_URIt2pp_copy2 + 999.99 ∆rG' reverse coupling for R_URIt2pp_copy2 + 999.99 ∆rG' forward coupling for R_VALabcpp + 999.99 ∆rG' forward coupling for R_12PPDStex + 999.99 ∆rG' reverse coupling for R_12PPDStex + 999.99 ∆rG' forward coupling for R_DDGLCNtex + 999.99 ∆rG' reverse coupling for R_DDGLCNtex + 999.99 ∆rG' forward coupling for R_XTSNt2rpp + 999.99 ∆rG' reverse coupling for R_XTSNt2rpp + 999.99 ∆rG' forward coupling for R_XYLabcpp + 999.99 ∆rG' forward coupling for R_GMHEPK + 999.99 ∆rG' forward coupling for R_XYLUt2pp + 999.99 ∆rG' forward coupling for R_GALURtex + 999.99 ∆rG' reverse coupling for R_GALURtex + 999.99 ∆rG' forward coupling for R_GTPCI + 999.99 ∆rG' forward coupling for R_FDMO + 999.99 ∆rG' forward coupling for R_GALtex + 999.99 ∆rG' reverse coupling for R_GALtex + 999.99 ∆rG' forward coupling for R_ACACt2pp + 999.99 ∆rG' reverse coupling for R_ACACt2pp + 999.99 ∆rG' forward coupling for R_ACGAptspp + 999.99 ∆rG' forward coupling for R_ACMANAptspp + 999.99 ∆rG' forward coupling for R_ACNAMt2pp + 999.99 ∆rG' forward coupling for R_GALCTtex + 999.99 ∆rG' reverse coupling for R_GALCTtex + 999.99 ∆rG' forward coupling for R_GALCTNtex + 999.99 ∆rG' reverse coupling for R_GALCTNtex + 999.99 ∆rG' forward coupling for R_GALTtex + 999.99 ∆rG' reverse coupling for R_GALTtex + 999.99 ∆rG' forward coupling for R_CHOLD + 999.99 ∆rG' forward coupling for R_TRE6PS + 999.99 ∆rG' forward coupling for R_DRPA + 999.99 ∆rG' forward coupling for R_TKT2 + 999.99 ∆rG' reverse coupling for R_TKT2 + 999.99 ∆rG' forward coupling for R_UDCPDP + 999.99 ∆rG' forward coupling for R_TREH + 999.99 ∆rG' forward coupling for R_GAMtex + 999.99 ∆rG' reverse coupling for R_GAMtex + 999.99 ∆rG' forward coupling for R_GBBTNtex + 999.99 ∆rG' reverse coupling for R_GBBTNtex + 999.99 ∆rG' forward coupling for R_ATPS4rpp + 999.99 ∆rG' reverse coupling for R_ATPS4rpp + 999.99 ∆rG' forward coupling for R_INDOLEtex + 999.99 ∆rG' reverse coupling for R_INDOLEtex + 999.99 ∆rG' forward coupling for R_ARBt2rpp + 999.99 ∆rG' reverse coupling for R_ARBt2rpp + 999.99 ∆rG' forward coupling for R_CYTK1 + 999.99 ∆rG' reverse coupling for R_CYTK1 + 999.99 ∆rG' forward coupling for R_DAPabcpp + 999.99 ∆rG' forward coupling for R_L_LACtex + 999.99 ∆rG' reverse coupling for R_L_LACtex + 999.99 ∆rG' forward coupling for R_ADEt2rpp + 999.99 ∆rG' reverse coupling for R_ADEt2rpp + 999.99 ∆rG' forward coupling for R_CO2tpp + 999.99 ∆rG' reverse coupling for R_CO2tpp + 999.99 ∆rG' forward coupling for R_DHAtpp + 999.99 ∆rG' reverse coupling for R_DHAtpp + 999.99 ∆rG' forward coupling for R_ARGabcpp + 999.99 ∆rG' forward coupling for R_ADNt2pp_copy1 + 999.99 ∆rG' forward coupling for R_ADNt2pp_copy2 + 999.99 ∆rG' reverse coupling for R_ADNt2pp_copy2 + 999.99 ∆rG' forward coupling for R_ALAabcpp + 999.99 ∆rG' forward coupling for R_ALLabcpp + 999.99 ∆rG' forward coupling for R_ALLTNt2rpp + 999.99 ∆rG' reverse coupling for R_ALLTNt2rpp + 999.99 ∆rG' forward coupling for R_ARBabcpp + 999.99 ∆rG' forward coupling for R_ARGAGMt7pp + 999.99 ∆rG' reverse coupling for R_ARGAGMt7pp + 999.99 ∆rG' forward coupling for R_ASCBptspp + 999.99 ∆rG' forward coupling for R_CYTK2 + 999.99 ∆rG' reverse coupling for R_CYTK2 + 999.99 ∆rG' forward coupling for R_ASNt2rpp + 999.99 ∆rG' reverse coupling for R_ASNt2rpp + 999.99 ∆rG' forward coupling for R_ASPabcpp + 999.99 ∆rG' forward coupling for R_ASPt2pp + 999.99 ∆rG' forward coupling for R_ECOAH8 + 999.99 ∆rG' reverse coupling for R_ECOAH8 + 999.99 ∆rG' forward coupling for R_GLCDpp + 999.99 ∆rG' forward coupling for R_GUAtpp + 999.99 ∆rG' reverse coupling for R_GUAtpp + 999.99 ∆rG' forward coupling for R_ASPt2_2pp + 999.99 ∆rG' forward coupling for R_HYD2pp + 999.99 ∆rG' forward coupling for R_GK1 + 999.99 ∆rG' reverse coupling for R_GK1 + 999.99 ∆rG' forward coupling for R_HYXNtpp + 999.99 ∆rG' reverse coupling for R_HYXNtpp + 999.99 ∆rG' forward coupling for R_NACtpp + 999.99 ∆rG' forward coupling for R_ASPt2_3pp + 999.99 ∆rG' forward coupling for R_HIStex + 999.99 ∆rG' reverse coupling for R_HIStex + 999.99 ∆rG' forward coupling for R_HXAtex + 999.99 ∆rG' reverse coupling for R_HXAtex + 999.99 ∆rG' forward coupling for R_HACD1 + 999.99 ∆rG' reverse coupling for R_HACD1 + 999.99 ∆rG' forward coupling for R_HYXNtex + 999.99 ∆rG' reverse coupling for R_HYXNtex + 999.99 ∆rG' forward coupling for R_IDONtex + 999.99 ∆rG' reverse coupling for R_IDONtex + 999.99 ∆rG' forward coupling for R_ILEtex + 999.99 ∆rG' reverse coupling for R_ILEtex + 999.99 ∆rG' forward coupling for R_INSTtex + 999.99 ∆rG' reverse coupling for R_INSTtex + 999.99 ∆rG' forward coupling for R_INStex + 999.99 ∆rG' reverse coupling for R_INStex + 999.99 ∆rG' forward coupling for R_GLCRtex + 999.99 ∆rG' reverse coupling for R_GLCRtex + 999.99 ∆rG' forward coupling for R_GLCNtex + 999.99 ∆rG' reverse coupling for R_GLCNtex + 999.99 ∆rG' forward coupling for R_GLCURtex + 999.99 ∆rG' reverse coupling for R_GLCURtex + 999.99 ∆rG' forward coupling for R_GLNtex + 999.99 ∆rG' reverse coupling for R_GLNtex + 999.99 ∆rG' forward coupling for R_O2tex + 999.99 ∆rG' reverse coupling for R_O2tex + 999.99 ∆rG' forward coupling for R_HACD2 + 999.99 ∆rG' reverse coupling for R_HACD2 + 999.99 ∆rG' forward coupling for R_OCTAtex + 999.99 ∆rG' reverse coupling for R_OCTAtex + 999.99 ∆rG' forward coupling for R_D_LACtex + 999.99 ∆rG' reverse coupling for R_D_LACtex + 999.99 ∆rG' forward coupling for R_NTD8pp + 999.99 ∆rG' forward coupling for R_ORNtex + 999.99 ∆rG' reverse coupling for R_ORNtex + 999.99 ∆rG' forward coupling for R_FRULYStex + 999.99 ∆rG' reverse coupling for R_FRULYStex + 999.99 ∆rG' forward coupling for R_MALTtexi + 999.99 ∆rG' forward coupling for R_ECOAH5 + 999.99 ∆rG' reverse coupling for R_ECOAH5 + 999.99 ∆rG' forward coupling for R_DHFS + 999.99 ∆rG' forward coupling for R_CITt7pp + 999.99 ∆rG' forward coupling for R_CRNt7pp + 999.99 ∆rG' forward coupling for R_GLCtex_copy1 + 999.99 ∆rG' forward coupling for R_CHLabcpp + 999.99 ∆rG' forward coupling for R_DGSNt2pp + 999.99 ∆rG' forward coupling for R_DINSt2pp + 999.99 ∆rG' forward coupling for R_DURIt2pp + 999.99 ∆rG' forward coupling for R_FE2abcpp + 999.99 ∆rG' forward coupling for R_FRUptspp + 999.99 ∆rG' forward coupling for R_FUCtpp + 999.99 ∆rG' reverse coupling for R_FUCtpp + 999.99 ∆rG' forward coupling for R_GALCTt2rpp + 999.99 ∆rG' reverse coupling for R_GALCTt2rpp + 999.99 ∆rG' forward coupling for R_GALt2pp + 999.99 ∆rG' forward coupling for R_ASPtex + 999.99 ∆rG' reverse coupling for R_ASPtex + 999.99 ∆rG' forward coupling for R_ABUTt2pp + 999.99 ∆rG' forward coupling for R_FUMt2_2pp + 999.99 ∆rG' forward coupling for R_FUMt2_3pp + 999.99 ∆rG' forward coupling for R_PHEtex + 999.99 ∆rG' reverse coupling for R_PHEtex + 999.99 ∆rG' forward coupling for R_CSNt2pp + 999.99 ∆rG' forward coupling for R_CYNTt2pp + 999.99 ∆rG' forward coupling for R_CYSabcpp + 999.99 ∆rG' forward coupling for R_SBTptspp + 999.99 ∆rG' forward coupling for R_PItex + 999.99 ∆rG' reverse coupling for R_PItex + 999.99 ∆rG' forward coupling for R_TREHpp + 999.99 ∆rG' forward coupling for R_CYTBDpp + 999.99 ∆rG' forward coupling for R_CYTDt2pp_copy1 + 999.99 ∆rG' forward coupling for R_CYTDt2pp_copy2 + 999.99 ∆rG' reverse coupling for R_CYTDt2pp_copy2 + 999.99 ∆rG' forward coupling for R_DADNt2pp + 999.99 ∆rG' forward coupling for R_DCYTt2pp + 999.99 ∆rG' forward coupling for R_CYTBD2pp + 999.99 ∆rG' forward coupling for R_ACGAMK + 999.99 ∆rG' forward coupling for R_ACALDtpp + 999.99 ∆rG' reverse coupling for R_ACALDtpp + 999.99 ∆rG' forward coupling for R_ACt2rpp + 999.99 ∆rG' reverse coupling for R_ACt2rpp + 999.99 ∆rG' forward coupling for R_DDGLCNt2rpp + 999.99 ∆rG' reverse coupling for R_DDGLCNt2rpp + 999.99 ∆rG' forward coupling for R_RMNtex + 999.99 ∆rG' reverse coupling for R_RMNtex + 999.99 ∆rG' forward coupling for R_MALTTRtexi + 999.99 ∆rG' forward coupling for R_MALTTTRtexi + 999.99 ∆rG' forward coupling for R_MALTPTtexi + 999.99 ∆rG' forward coupling for R_METS + 999.99 ∆rG' forward coupling for R_ASPO3 + 999.99 ∆rG' forward coupling for R_ASPO5 + 999.99 ∆rG' forward coupling for R_ASPO4 + 999.99 ∆rG' forward coupling for R_ASPO6 + 999.99 ∆rG' forward coupling for R_LCTStex + 999.99 ∆rG' reverse coupling for R_LCTStex + 999.99 ∆rG' forward coupling for R_LEUtex + 999.99 ∆rG' reverse coupling for R_LEUtex + 999.99 ∆rG' forward coupling for R_LYStex + 999.99 ∆rG' reverse coupling for R_LYStex + 999.99 ∆rG' forward coupling for R_GLYOX3 + 999.99 ∆rG' forward coupling for R_FDMO3 + 999.99 ∆rG' forward coupling for R_LYXtex + 999.99 ∆rG' reverse coupling for R_LYXtex + 999.99 ∆rG' forward coupling for R_MANtex + 999.99 ∆rG' reverse coupling for R_MANtex + 999.99 ∆rG' forward coupling for R_MAN6Ptex + 999.99 ∆rG' reverse coupling for R_MAN6Ptex + 999.99 ∆rG' forward coupling for R_FDMO4 + 999.99 ∆rG' forward coupling for R_CYSabc2pp + 999.99 ∆rG' forward coupling for R_BUTSO3abcpp + 999.99 ∆rG' forward coupling for R_ETHSO3abcpp + 999.99 ∆rG' forward coupling for R_DURItex + 999.99 ∆rG' reverse coupling for R_DURItex + 999.99 ∆rG' forward coupling for R_FRUtex + 999.99 ∆rG' reverse coupling for R_FRUtex + 999.99 ∆rG' forward coupling for R_FUCtex + 999.99 ∆rG' reverse coupling for R_FUCtex + 999.99 ∆rG' forward coupling for R_O16GLCT1 + 999.99 ∆rG' forward coupling for R_O16AP2pp + 999.99 ∆rG' forward coupling for R_O16AP3pp + 999.99 ∆rG' forward coupling for R_FUMtex + 999.99 ∆rG' reverse coupling for R_FUMtex + 999.99 ∆rG' forward coupling for R_ACACT5r + 999.99 ∆rG' reverse coupling for R_ACACT5r + 999.99 ∆rG' forward coupling for R_O16A4Lpp + 999.99 ∆rG' forward coupling for R_PRASCSi + 999.99 ∆rG' forward coupling for R_MALTATr + 999.99 ∆rG' reverse coupling for R_MALTATr + 999.99 ∆rG' forward coupling for R_DHBSH + 999.99 ∆rG' forward coupling for R_MALDDH + 999.99 ∆rG' forward coupling for R_FE2tex + 999.99 ∆rG' reverse coupling for R_FE2tex + 999.99 ∆rG' forward coupling for R_NMNtex + 999.99 ∆rG' reverse coupling for R_NMNtex + 999.99 ∆rG' forward coupling for R_NO2tex + 999.99 ∆rG' reverse coupling for R_NO2tex + 999.99 ∆rG' forward coupling for R_TRSARr + 999.99 ∆rG' reverse coupling for R_TRSARr + 999.99 ∆rG' forward coupling for R_DHPS2 + 999.99 ∆rG' forward coupling for R_FEOXAMUtex + 999.99 ∆rG' forward coupling for R_ARBTNtpp + 999.99 ∆rG' forward coupling for R_MTHFC + 999.99 ∆rG' reverse coupling for R_MTHFC + 999.99 ∆rG' forward coupling for R_ARBTNtex + 999.99 ∆rG' forward coupling for R_MTHFD + 999.99 ∆rG' reverse coupling for R_MTHFD + 999.99 ∆rG' forward coupling for R_LYXI + 999.99 ∆rG' forward coupling for R_BUTt2rpp + 999.99 ∆rG' reverse coupling for R_BUTt2rpp + 999.99 ∆rG' forward coupling for R_CADVtpp + 999.99 ∆rG' forward coupling for R_QULNS + 999.99 ∆rG' forward coupling for R_23CAMPtex + 999.99 ∆rG' reverse coupling for R_23CAMPtex + 999.99 ∆rG' forward coupling for R_23CCMPtex + 999.99 ∆rG' reverse coupling for R_23CCMPtex + 999.99 ∆rG' forward coupling for R_23CUMPtex + 999.99 ∆rG' reverse coupling for R_23CUMPtex + 999.99 ∆rG' forward coupling for R_23CGMPtex + 999.99 ∆rG' reverse coupling for R_23CGMPtex + 999.99 ∆rG' forward coupling for R_3AMPtex + 999.99 ∆rG' reverse coupling for R_3AMPtex + 999.99 ∆rG' forward coupling for R_3CMPtex + 999.99 ∆rG' reverse coupling for R_3CMPtex + 999.99 ∆rG' forward coupling for R_LADGMDH + 999.99 ∆rG' forward coupling for R_ALKP + 999.99 ∆rG' forward coupling for R_GDPtex + 999.99 ∆rG' reverse coupling for R_GDPtex + 999.99 ∆rG' forward coupling for R_ALAGLUE + 999.99 ∆rG' reverse coupling for R_ALAGLUE + 999.99 ∆rG' forward coupling for R_TMAtex + 999.99 ∆rG' reverse coupling for R_TMAtex + 999.99 ∆rG' forward coupling for R_TREtex + 999.99 ∆rG' reverse coupling for R_TREtex + 999.99 ∆rG' forward coupling for R_L_LACD3 + 999.99 ∆rG' forward coupling for R_FE3HOXUtpp + 999.99 ∆rG' forward coupling for R_FEOXAMUtpp + 999.99 ∆rG' forward coupling for R_L_LACD2 + 999.99 ∆rG' forward coupling for R_ACACT6r + 999.99 ∆rG' reverse coupling for R_ACACT6r + 999.99 ∆rG' forward coupling for R_TRPtex + 999.99 ∆rG' reverse coupling for R_TRPtex + 999.99 ∆rG' forward coupling for R_PTRCt2pp + 999.99 ∆rG' forward coupling for R_GGGABAH + 999.99 ∆rG' forward coupling for R_PNTOtex + 999.99 ∆rG' reverse coupling for R_PNTOtex + 999.99 ∆rG' forward coupling for R_FRULYSK + 999.99 ∆rG' forward coupling for R_FDMO6 + 999.99 ∆rG' forward coupling for R_TSULtex + 999.99 ∆rG' reverse coupling for R_TSULtex + 999.99 ∆rG' forward coupling for R_TYRtex + 999.99 ∆rG' reverse coupling for R_TYRtex + 999.99 ∆rG' forward coupling for R_URAtex + 999.99 ∆rG' reverse coupling for R_URAtex + 999.99 ∆rG' forward coupling for R_UREAtex + 999.99 ∆rG' reverse coupling for R_UREAtex + 999.99 ∆rG' forward coupling for R_URItex + 999.99 ∆rG' reverse coupling for R_URItex + 999.99 ∆rG' forward coupling for R_SULFACabcpp + 999.99 ∆rG' forward coupling for R_ETHSO3tex + 999.99 ∆rG' reverse coupling for R_ETHSO3tex + 999.99 ∆rG' forward coupling for R_BUTSO3tex + 999.99 ∆rG' reverse coupling for R_BUTSO3tex + 999.99 ∆rG' forward coupling for R_LIPOtex + 999.99 ∆rG' reverse coupling for R_LIPOtex + 999.99 ∆rG' forward coupling for R_VALtex + 999.99 ∆rG' reverse coupling for R_VALtex + 999.99 ∆rG' forward coupling for R_XANtex + 999.99 ∆rG' reverse coupling for R_XANtex + 999.99 ∆rG' forward coupling for R_XYLtex + 999.99 ∆rG' reverse coupling for R_XYLtex + 999.99 ∆rG' forward coupling for R_PPPNtex + 999.99 ∆rG' reverse coupling for R_PPPNtex + 999.99 ∆rG' forward coupling for R_ABUTtex + 999.99 ∆rG' reverse coupling for R_ABUTtex + 999.99 ∆rG' forward coupling for R_FORtppi + 999.99 ∆rG' forward coupling for R_GALBDtex + 999.99 ∆rG' reverse coupling for R_GALBDtex + 999.99 ∆rG' forward coupling for R_LIPAHT2ex + 999.99 ∆rG' forward coupling for R_DATPHs + 999.99 ∆rG' forward coupling for R_GLCTR1 + 999.99 ∆rG' forward coupling for R_LIPAabcpp + 999.99 ∆rG' forward coupling for R_LIPAHTex + 999.99 ∆rG' forward coupling for R_LIPACabcpp + 999.99 ∆rG' forward coupling for R_ECAP1pp + 999.99 ∆rG' forward coupling for R_PTRCtex + 999.99 ∆rG' reverse coupling for R_PTRCtex + 999.99 ∆rG' forward coupling for R_UDCPDPpp + 999.99 ∆rG' forward coupling for R_GGGABADr + 999.99 ∆rG' reverse coupling for R_GGGABADr + 999.99 ∆rG' forward coupling for R_ECAP2pp + 999.99 ∆rG' forward coupling for R_ECA4OALpp + 999.99 ∆rG' forward coupling for R_FE3Ri + 999.99 ∆rG' forward coupling for R_PYRtex + 999.99 ∆rG' reverse coupling for R_PYRtex + 999.99 ∆rG' forward coupling for R_GALM2pp + 999.99 ∆rG' forward coupling for R_SULFACtex + 999.99 ∆rG' reverse coupling for R_SULFACtex + 999.99 ∆rG' forward coupling for R_GLCTR3 + 999.99 ∆rG' forward coupling for R_HEPT4 + 999.99 ∆rG' forward coupling for R_DSERtex + 999.99 ∆rG' reverse coupling for R_DSERtex + 999.99 ∆rG' forward coupling for R_LA4NTpp + 999.99 ∆rG' forward coupling for R_SERtex + 999.99 ∆rG' reverse coupling for R_SERtex + 999.99 ∆rG' forward coupling for R_N2Otpp + 999.99 ∆rG' reverse coupling for R_N2Otpp + 999.99 ∆rG' forward coupling for R_N2Otex + 999.99 ∆rG' reverse coupling for R_N2Otex + 999.99 ∆rG' forward coupling for R_CRNt8pp + 999.99 ∆rG' forward coupling for R_CRNt2rpp + 999.99 ∆rG' reverse coupling for R_CRNt2rpp + 999.99 ∆rG' forward coupling for R_CRNDt2rpp + 999.99 ∆rG' reverse coupling for R_CRNDt2rpp + 999.99 ∆rG' forward coupling for R_42A12BOOXpp + 999.99 ∆rG' forward coupling for R_TYROXDApp + 999.99 ∆rG' forward coupling for R_PACALDt2rpp + 999.99 ∆rG' reverse coupling for R_PACALDt2rpp + 999.99 ∆rG' forward coupling for R_PEAMNtex + 999.99 ∆rG' reverse coupling for R_PEAMNtex + 999.99 ∆rG' forward coupling for R_PACALDtex + 999.99 ∆rG' reverse coupling for R_PACALDtex + 999.99 ∆rG' forward coupling for R_LIPOt2pp + 999.99 ∆rG' forward coupling for R_AGM4PA + 999.99 ∆rG' forward coupling for R_ACGAL1Ptex + 999.99 ∆rG' reverse coupling for R_ACGAL1Ptex + 999.99 ∆rG' forward coupling for R_ACGALtex + 999.99 ∆rG' reverse coupling for R_ACGALtex + 999.99 ∆rG' forward coupling for R_GLCUR1Ptex + 999.99 ∆rG' reverse coupling for R_GLCUR1Ptex + 999.99 ∆rG' forward coupling for R_UDPGLCURtex + 999.99 ∆rG' reverse coupling for R_UDPGLCURtex + 999.99 ∆rG' forward coupling for R_UDPGALPpp + 999.99 ∆rG' forward coupling for R_UACGAMPpp + 999.99 ∆rG' forward coupling for R_UACGALPpp + 999.99 ∆rG' forward coupling for R_UGLCURPpp + 999.99 ∆rG' forward coupling for R_FEROpp + 999.99 ∆rG' forward coupling for R_ISETACabcpp + 999.99 ∆rG' forward coupling for R_ISETACtex + 999.99 ∆rG' reverse coupling for R_ISETACtex + 999.99 ∆rG' forward coupling for R_GUR1PPpp + 999.99 ∆rG' forward coupling for R_UDPGtex + 999.99 ∆rG' reverse coupling for R_UDPGtex + 999.99 ∆rG' forward coupling for R_ACGAL1PPpp + 999.99 ∆rG' forward coupling for R_UDPGALtex + 999.99 ∆rG' reverse coupling for R_UDPGALtex + 999.99 ∆rG' forward coupling for R_ACGAM1Ptex + 999.99 ∆rG' reverse coupling for R_ACGAM1Ptex + 999.99 ∆rG' forward coupling for R_UACGAMtex + 999.99 ∆rG' reverse coupling for R_UACGAMtex + 999.99 ∆rG' forward coupling for R_UDPACGALtex + 999.99 ∆rG' reverse coupling for R_UDPACGALtex + 999.99 ∆rG' forward coupling for R_AM4PCP + 999.99 ∆rG' forward coupling for R_AM3PA + 999.99 ∆rG' forward coupling for R_UM4PCP + 999.99 ∆rG' forward coupling for R_NTRIR4pp + 999.99 ∆rG' forward coupling for R_NTRIR3pp + 999.99 ∆rG' forward coupling for R_AGM3PA + 999.99 ∆rG' forward coupling for R_SO3tex + 999.99 ∆rG' reverse coupling for R_SO3tex + 999.99 ∆rG' forward coupling for R_TCYNTtex + 999.99 ∆rG' reverse coupling for R_TCYNTtex + 999.99 ∆rG' forward coupling for R_ACANTHAT + 999.99 ∆rG' forward coupling for R_3UMPtex + 999.99 ∆rG' reverse coupling for R_3UMPtex + 999.99 ∆rG' forward coupling for R_MSO3abcpp + 999.99 ∆rG' forward coupling for R_MSO3tex + 999.99 ∆rG' reverse coupling for R_MSO3tex + 999.99 ∆rG' forward coupling for R_TDP + 999.99 ∆rG' forward coupling for R_3PEPTabcpp + 999.99 ∆rG' forward coupling for R_4PEPTabcpp + 999.99 ∆rG' forward coupling for R_3GMPtex + 999.99 ∆rG' reverse coupling for R_3GMPtex + 999.99 ∆rG' forward coupling for R_FALDtpp + 999.99 ∆rG' reverse coupling for R_FALDtpp + 999.99 ∆rG' forward coupling for R_AGM3Pt2pp + 999.99 ∆rG' forward coupling for R_SO4tex + 999.99 ∆rG' reverse coupling for R_SO4tex + 999.99 ∆rG' forward coupling for R_AGM4Pt2pp + 999.99 ∆rG' forward coupling for R_AGMt2pp + 999.99 ∆rG' forward coupling for R_DAPAL + 999.99 ∆rG' forward coupling for R_AMPTASECG + 999.99 ∆rG' forward coupling for R_DOPAtex + 999.99 ∆rG' reverse coupling for R_DOPAtex + 999.99 ∆rG' forward coupling for R_4HOXPACDtex + 999.99 ∆rG' reverse coupling for R_4HOXPACDtex + 999.99 ∆rG' forward coupling for R_LACZpp + 999.99 ∆rG' forward coupling for R_SPMDtex + 999.99 ∆rG' reverse coupling for R_SPMDtex + 999.99 ∆rG' forward coupling for R_GPDDA1pp + 999.99 ∆rG' forward coupling for R_GPDDA5pp + 999.99 ∆rG' forward coupling for R_ETHAtex + 999.99 ∆rG' reverse coupling for R_ETHAtex + 999.99 ∆rG' forward coupling for R_G3PStex + 999.99 ∆rG' reverse coupling for R_G3PStex + 999.99 ∆rG' forward coupling for R_PTHRpp + 999.99 ∆rG' forward coupling for R_FLVR + 999.99 ∆rG' forward coupling for R_SUCCtex + 999.99 ∆rG' reverse coupling for R_SUCCtex + 999.99 ∆rG' forward coupling for R_SUCRtex + 999.99 ∆rG' reverse coupling for R_SUCRtex + 999.99 ∆rG' forward coupling for R_FDMO2 + 999.99 ∆rG' forward coupling for R_LALGP + 999.99 ∆rG' forward coupling for R_AGM4PApp + 999.99 ∆rG' forward coupling for R_ARABDI + 999.99 ∆rG' reverse coupling for R_ARABDI + 999.99 ∆rG' forward coupling for R_SKMt2pp + 999.99 ∆rG' forward coupling for R_FE2t2pp + 999.99 ∆rG' forward coupling for R_GLYC2Ptex + 999.99 ∆rG' reverse coupling for R_GLYC2Ptex + 999.99 ∆rG' forward coupling for R_PSERtex + 999.99 ∆rG' reverse coupling for R_PSERtex + 999.99 ∆rG' forward coupling for R_TARTRtex + 999.99 ∆rG' reverse coupling for R_TARTRtex + 999.99 ∆rG' forward coupling for R_R5Ptex + 999.99 ∆rG' reverse coupling for R_R5Ptex + 999.99 ∆rG' forward coupling for R_THRPtex + 999.99 ∆rG' reverse coupling for R_THRPtex + 999.99 ∆rG' forward coupling for R_TYRPtex + 999.99 ∆rG' reverse coupling for R_TYRPtex + 999.99 ∆rG' forward coupling for R_R5PPpp + 999.99 ∆rG' forward coupling for R_PSP_Lpp + 999.99 ∆rG' forward coupling for R_TYRPpp + 999.99 ∆rG' forward coupling for R_R1PK + 999.99 ∆rG' forward coupling for R_R15BPK + 999.99 ∆rG' forward coupling for R_TAURtex + 999.99 ∆rG' reverse coupling for R_TAURtex + 999.99 ∆rG' forward coupling for R_FACOAE181 + 999.99 ∆rG' forward coupling for R_FACOAE160 + 999.99 ∆rG' forward coupling for R_FACOAE140 + 999.99 ∆rG' forward coupling for R_LEUabcpp + 999.99 ∆rG' forward coupling for R_L_LACt2rpp + 999.99 ∆rG' reverse coupling for R_L_LACt2rpp + 999.99 ∆rG' forward coupling for R_MALt2_2pp + 999.99 ∆rG' forward coupling for R_THRtex + 999.99 ∆rG' reverse coupling for R_THRtex + 999.99 ∆rG' forward coupling for R_CPGNUtpp + 999.99 ∆rG' forward coupling for R_CPGNUtex + 999.99 ∆rG' forward coupling for R_MALt2_3pp + 999.99 ∆rG' forward coupling for R_MALTabcpp + 999.99 ∆rG' forward coupling for R_MALTHXabcpp + 999.99 ∆rG' forward coupling for R_MALTPTabcpp + 999.99 ∆rG' forward coupling for R_MALTTRabcpp + 999.99 ∆rG' forward coupling for R_THMDtex + 999.99 ∆rG' reverse coupling for R_THMDtex + 999.99 ∆rG' forward coupling for R_MALTTTRabcpp + 999.99 ∆rG' forward coupling for R_MAN6Pt6_2pp + 999.99 ∆rG' forward coupling for R_FACOAL80t2pp + 999.99 ∆rG' forward coupling for R_PPGPPDP + 999.99 ∆rG' forward coupling for R_MANGLYCptspp + 999.99 ∆rG' forward coupling for R_METabcpp + 999.99 ∆rG' forward coupling for R_CITtex + 999.99 ∆rG' reverse coupling for R_CITtex + 999.99 ∆rG' forward coupling for R_ACGAtex + 999.99 ∆rG' reverse coupling for R_ACGAtex + 999.99 ∆rG' forward coupling for R_DDCAtexi + 999.99 ∆rG' forward coupling for R_TTDCAtexi + 999.99 ∆rG' forward coupling for R_HDCAtexi + 999.99 ∆rG' forward coupling for R_GUACYC + 999.99 ∆rG' forward coupling for R_GGPTRCS + 999.99 ∆rG' forward coupling for R_RMNtpp + 999.99 ∆rG' forward coupling for R_23PDE2pp + 999.99 ∆rG' forward coupling for R_23PDE4pp + 999.99 ∆rG' forward coupling for R_23PDE9pp + 999.99 ∆rG' forward coupling for R_METDtex + 999.99 ∆rG' reverse coupling for R_METDtex + 999.99 ∆rG' forward coupling for R_SUCCt2_3pp + 999.99 ∆rG' forward coupling for R_MNLptspp + 999.99 ∆rG' forward coupling for R_ATPHs + 999.99 ∆rG' forward coupling for R_SARCOX + 999.99 ∆rG' forward coupling for R_GTPHs + 999.99 ∆rG' forward coupling for R_MN6PP + 999.99 ∆rG' forward coupling for R_NH4tpp + 999.99 ∆rG' reverse coupling for R_NH4tpp + 999.99 ∆rG' forward coupling for R_3KGK + 999.99 ∆rG' forward coupling for R_METtex + 999.99 ∆rG' reverse coupling for R_METtex + 999.99 ∆rG' forward coupling for R_F6PP + 999.99 ∆rG' forward coupling for R_NMNPtpp + 999.99 ∆rG' forward coupling for R_NO2t2rpp + 999.99 ∆rG' reverse coupling for R_NO2t2rpp + 999.99 ∆rG' forward coupling for R_NO3t7pp + 999.99 ∆rG' forward coupling for R_ORNabcpp + 999.99 ∆rG' forward coupling for R_PIuabcpp + 999.99 ∆rG' forward coupling for R_FRULYSDG + 999.99 ∆rG' reverse coupling for R_FRULYSDG + 999.99 ∆rG' forward coupling for R_METDabcpp + 999.99 ∆rG' forward coupling for R_GDPMNH + 999.99 ∆rG' forward coupling for R_FACOAL60t2pp + 999.99 ∆rG' forward coupling for R_IDONt2rpp + 999.99 ∆rG' reverse coupling for R_IDONt2rpp + 999.99 ∆rG' forward coupling for R_ILEabcpp + 999.99 ∆rG' forward coupling for R_INDOLEt2pp + 999.99 ∆rG' forward coupling for R_INSt2pp + 999.99 ∆rG' forward coupling for R_PROabcpp + 999.99 ∆rG' forward coupling for R_PROt2rpp + 999.99 ∆rG' reverse coupling for R_PROt2rpp + 999.99 ∆rG' forward coupling for R_MNLtex + 999.99 ∆rG' reverse coupling for R_MNLtex + 999.99 ∆rG' forward coupling for R_PTRCabcpp + 999.99 ∆rG' forward coupling for R_LYXt2pp + 999.99 ∆rG' forward coupling for R_GDPDPK + 999.99 ∆rG' forward coupling for R_OCDCAtexi + 999.99 ∆rG' forward coupling for R_OCDCEAtexi + 999.99 ∆rG' forward coupling for R_ASNNpp + 999.99 ∆rG' forward coupling for R_GLUNpp + 999.99 ∆rG' forward coupling for R_G6Ptex + 999.99 ∆rG' reverse coupling for R_G6Ptex + 999.99 ∆rG' forward coupling for R_NTD12 + 999.99 ∆rG' forward coupling for R_NTD10pp + 999.99 ∆rG' forward coupling for R_NTD1pp + 999.99 ∆rG' forward coupling for R_NTD2pp + 999.99 ∆rG' forward coupling for R_NACtex + 999.99 ∆rG' reverse coupling for R_NACtex + 999.99 ∆rG' forward coupling for R_NTD3pp + 999.99 ∆rG' forward coupling for R_NTD4pp + 999.99 ∆rG' forward coupling for R_NTD5pp + 999.99 ∆rG' forward coupling for R_CRNabcpp + 999.99 ∆rG' forward coupling for R_CRNDabcpp + 999.99 ∆rG' forward coupling for R_DNTPPA + 999.99 ∆rG' forward coupling for R_NTD6pp + 999.99 ∆rG' forward coupling for R_NTD7pp + 999.99 ∆rG' forward coupling for R_NTD9pp + 999.99 ∆rG' forward coupling for R_NH4tex + 999.99 ∆rG' reverse coupling for R_NH4tex + 999.99 ∆rG' forward coupling for R_PEAMNOpp + 999.99 ∆rG' forward coupling for R_GAL1PPpp + 999.99 ∆rG' forward coupling for R_NTPP9 + 999.99 ∆rG' forward coupling for R_NTPP10 + 999.99 ∆rG' forward coupling for R_NTPP11 + 999.99 ∆rG' forward coupling for R_H2O2tex + 999.99 ∆rG' reverse coupling for R_H2O2tex + 999.99 ∆rG' forward coupling for R_ARGDCpp + 999.99 ∆rG' forward coupling for R_URIH + 999.99 ∆rG' forward coupling for R_ALLPI + 999.99 ∆rG' reverse coupling for R_ALLPI + 999.99 ∆rG' forward coupling for R_ALLK + 999.99 ∆rG' forward coupling for R_ALLULPE + 999.99 ∆rG' reverse coupling for R_ALLULPE + 999.99 ∆rG' forward coupling for R_ADEtex + 999.99 ∆rG' reverse coupling for R_ADEtex + 999.99 ∆rG' forward coupling for R_ADNtex + 999.99 ∆rG' reverse coupling for R_ADNtex + 999.99 ∆rG' forward coupling for R_NADPHQR2 + 999.99 ∆rG' forward coupling for R_NADPHQR3 + 999.99 ∆rG' forward coupling for R_NADPHQR4 + 999.99 ∆rG' forward coupling for R_AGMtex + 999.99 ∆rG' reverse coupling for R_AGMtex + 999.99 ∆rG' forward coupling for R_ALAtex + 999.99 ∆rG' reverse coupling for R_ALAtex + 999.99 ∆rG' forward coupling for R_BALAtex + 999.99 ∆rG' reverse coupling for R_BALAtex + 999.99 ∆rG' forward coupling for R_DALAtex + 999.99 ∆rG' reverse coupling for R_DALAtex + 999.99 ∆rG' forward coupling for R_MANGLYCtex + 999.99 ∆rG' reverse coupling for R_MANGLYCtex + 999.99 ∆rG' forward coupling for R_AMPtex + 999.99 ∆rG' reverse coupling for R_AMPtex + 999.99 ∆rG' forward coupling for R_XTSNH + 999.99 ∆rG' forward coupling for R_FRUURt2rpp + 999.99 ∆rG' reverse coupling for R_FRUURt2rpp + 999.99 ∆rG' forward coupling for R_FRUURtex + 999.99 ∆rG' reverse coupling for R_FRUURtex + 999.99 ∆rG' forward coupling for R_ARBtex + 999.99 ∆rG' reverse coupling for R_ARBtex + 999.99 ∆rG' forward coupling for R_ARGtex + 999.99 ∆rG' reverse coupling for R_ARGtex + 999.99 ∆rG' forward coupling for R_INSH + 999.99 ∆rG' forward coupling for R_ASCBtex + 999.99 ∆rG' reverse coupling for R_ASCBtex + 999.99 ∆rG' forward coupling for R_FACOAL100t2pp + 999.99 ∆rG' forward coupling for R_RIBabcpp + 999.99 ∆rG' forward coupling for R_ECAtpp + 999.99 ∆rG' forward coupling for R_O16AT + 999.99 ∆rG' forward coupling for R_O16GALFT + 999.99 ∆rG' forward coupling for R_O16GLCT2 + 999.99 ∆rG' forward coupling for R_O16AUNDtpp + 999.99 ∆rG' forward coupling for R_O16AP1pp + 999.99 ∆rG' forward coupling for R_GPDDA3pp + 999.99 ∆rG' forward coupling for R_GPDDA4pp + 999.99 ∆rG' forward coupling for R_GPDDA2pp + 999.99 ∆rG' forward coupling for R_FACOAL120t2pp + 999.99 ∆rG' forward coupling for R_GLYCAt2rpp + 999.99 ∆rG' reverse coupling for R_GLYCAt2rpp + 999.99 ∆rG' forward coupling for R_GLYCAtex + 999.99 ∆rG' reverse coupling for R_GLYCAtex + 999.99 ∆rG' forward coupling for R_FACOAL140t2pp + 999.99 ∆rG' forward coupling for R_BUTtex + 999.99 ∆rG' reverse coupling for R_BUTtex + 999.99 ∆rG' forward coupling for R_AGM4PCP + 999.99 ∆rG' forward coupling for R_4PCP + 999.99 ∆rG' forward coupling for R_4PCPpp + 999.99 ∆rG' forward coupling for R_HCYSMT2 + 999.99 ∆rG' forward coupling for R_FALDH2 + 999.99 ∆rG' reverse coupling for R_FALDH2 + 999.99 ∆rG' forward coupling for R_CHLtex + 999.99 ∆rG' reverse coupling for R_CHLtex + 999.99 ∆rG' forward coupling for